Xylene degradation - Burkholderia sp. PAMC 26561
KEGG pathway bum00622
Organism: Burkholderia sp. PAMC 26561 (Prokaryotes > Bacteria > Betaproteobacteria > Burkholderia)
Projected from a reference pathway through KEGG orthologs, so not all of it need apply to this organism.
Class: Metabolism > Xenobiotics biodegradation and metabolism

Benzoate degradation, benzoate => catechol / methylbenzoate => methylcatechol (module M00551, complete in this genome)
(1) Benzoate => (1R,6S)-1,6-Dihydroxycyclohexa-2,4-diene-1-carboxylate. Benzoate + NADH + H+ + Oxygen <=> (1R,6S)-1,6-Dihydroxycyclohexa-2,4-diene-1-carboxylate + NAD+ (R05621, EC 1.14.12.10). Catalysed by benzoate/toluate 1,2-dioxygenase subunit alpha: AXG89_16430; benzoate/toluate 1,2-dioxygenase subunit beta: AXG89_16425; benzoate/toluate 1,2-dioxygenase reductase component: AXG89_16420.
(2) (1R,6S)-1,6-Dihydroxycyclohexa-2,4-diene-1-carboxylate => Catechol. (1R,6S)-1,6-Dihydroxycyclohexa-2,4-diene-1-carboxylate + NAD+ <=> Catechol + NADH + CO2 + H+ (R00813, EC 1.3.1.25). Catalysed by dihydroxycyclohexadiene carboxylate dehydrogenase: benD (AXG89_16415).
(3) New starting compound: Toluate => cis-1,2-Dihydroxy-4-methylcyclohexa-3,5-diene-1-carboxylate. Toluate + Oxygen + NADH + H+ <=> cis-1,2-Dihydroxy-4-methylcyclohexa-3,5-diene-1-carboxylate + NAD+ (R05290, EC 1.14.12.-). Catalysed by benzoate/toluate 1,2-dioxygenase subunit alpha: AXG89_16430; benzoate/toluate 1,2-dioxygenase subunit beta: AXG89_16425; benzoate/toluate 1,2-dioxygenase reductase component: AXG89_16420.
(4) cis-1,2-Dihydroxy-4-methylcyclohexa-3,5-diene-1-carboxylate => 4-Methylcatechol. cis-1,2-Dihydroxy-4-methylcyclohexa-3,5-diene-1-carboxylate + NAD+ <=> 4-Methylcatechol + CO2 + NADH + H+ (R05292, EC 1.3.1.67). Catalysed by dihydroxycyclohexadiene carboxylate dehydrogenase: benD.
(5) New starting compound: o-Toluate => 1,2-Dihydroxy-6-methylcyclohexa-3,5-dienecarboxylate. o-Toluate + Oxygen + NADH + H+ <=> 1,2-Dihydroxy-6-methylcyclohexa-3,5-dienecarboxylate + NAD+ (R05428, EC 1.14.12.-). Catalysed by benzoate/toluate 1,2-dioxygenase subunit alpha: AXG89_16430; benzoate/toluate 1,2-dioxygenase subunit beta: AXG89_16425; benzoate/toluate 1,2-dioxygenase reductase component: AXG89_16420.
(6) 1,2-Dihydroxy-6-methylcyclohexa-3,5-dienecarboxylate => 2,3-Dihydroxytoluene. 1,2-Dihydroxy-6-methylcyclohexa-3,5-dienecarboxylate + NAD+ <=> 2,3-Dihydroxytoluene + NADH + CO2 + H+ (R05314, EC 1.3.1.68). Catalysed by dihydroxycyclohexadiene carboxylate dehydrogenase: benD.
(7) New starting compound: m-Methylbenzoate => 1,6-Dihydroxy-5-methylcyclohexa-2,4-dienecarboxylate. m-Methylbenzoate + NADH + Oxygen + H+ <=> 1,6-Dihydroxy-5-methylcyclohexa-2,4-dienecarboxylate + NAD+ (R05665, EC 1.14.12.-). Catalysed by benzoate/toluate 1,2-dioxygenase subunit alpha: AXG89_16430; benzoate/toluate 1,2-dioxygenase subunit beta: AXG89_16425; benzoate/toluate 1,2-dioxygenase reductase component: AXG89_16420.
(8) 1,6-Dihydroxy-5-methylcyclohexa-2,4-dienecarboxylate => 2,3-Dihydroxytoluene. 1,6-Dihydroxy-5-methylcyclohexa-2,4-dienecarboxylate + NAD+ <=> 2,3-Dihydroxytoluene + CO2 + NADH + H+ (R05309, EC 1.3.1.-). Catalysed by dihydroxycyclohexadiene carboxylate dehydrogenase: benD.

Further reactions
- 2-Hydroxy-5-methyl-cis,cis-muconate <=> 2-Oxo-5-methyl-cis-muconate (R05389, EC 5.3.2.6). Catalysed by 4-oxalocrotonate tautomerase: AXG89_38145.
- Toluate => cis-1,2-Dihydroxy-4-methylcyclohexa-3,5-diene-1-carboxylate. Toluate + Oxygen + NADPH + H+ <=> cis-1,2-Dihydroxy-4-methylcyclohexa-3,5-diene-1-carboxylate + NADP+ (R05291, EC 1.14.12.-). Catalysed by benzoate/toluate 1,2-dioxygenase subunit alpha: AXG89_16430; benzoate/toluate 1,2-dioxygenase subunit beta: AXG89_16425; benzoate/toluate 1,2-dioxygenase reductase component: AXG89_16420.
- cis-1,2-Dihydroxy-4-methylcyclohexa-3,5-diene-1-carboxylate => 4-Methylcatechol. cis-1,2-Dihydroxy-4-methylcyclohexa-3,5-diene-1-carboxylate + NADP+ <=> 4-Methylcatechol + CO2 + NADPH + H+ (R05293, EC 1.3.1.67). Catalysed by dihydroxycyclohexadiene carboxylate dehydrogenase: benD.

Modules complete in this genome
- Benzoate degradation, benzoate => catechol / methylbenzoate => methylcatechol (M00551)
